SRR9275259.asm1 (Gibbons-Lab/2021_microbiome_course_data): Nitrogen metabolism
Organism: an organism or community that the file does not name
6 reactions and 4 genes.
The model file names no subsystems; reactions are grouped by the subsystem or pathway that their identifiers have in BiGG, VMH, KEGG or MetaCyc, so a group may be only a fragment of its pathway.

1. Allantoinase (ALLTN), EC 3.5.2.5
   Allantoin + H2O => Allantoate + H+  (cytosol)
   Genes: k141_864_10

2. Carboxylic acid dissociation (H2CO3D)
   CO2 + H2O <=> Carbonic acid  (cytosol)
   Genes: k141_277_25

3. Nitrite Reductase (Ubiquinole-8, periplasm) (NTRIR3pp)
   2 H+ [periplasm] + Nitrite [periplasm] + 3 Ubiquinol-8 [cytosol] => 2 H2O [periplasm] + Ammonium [periplasm] + 3 Ubiquinone-8 [cytosol]

4. Ureidoglycolate hydrolase (UGLYCH), EC 3.5.1.116, 3.5.3.19
   H2O + 2 H+ + (-)-Ureidoglycolate => CO2 + Glyoxylate + 2 Ammonium  (cytosol)

5. Glutamate dehydrogenase (NAD) (GDH1), EC 1.4.1.2, 1.4.1.3, 1.4.1.4
   L-Glutamate + H2O + NAD+ <=> 2-Oxoglutarate + 2 H+ + NADH + Ammonia  (cytosol)
   Genes: k141_277_40

6. L-glutamate ferredoxin oxidoreductase (GLMS_syn), EC 1.4.7.1
   2-Oxoglutarate + 2 Reduced ferredoxin + L-Glutamine + 2 H+ => 2 Oxidized ferredoxin + 2 L-Glutamate  (cytosol)
   Genes: k141_860_17